Generated by homology with MetaCyc database (JunGeng/Microbiota-D3): Reactions with no subsystem
Organism: Alistipes putredinis DSM 17216
191 reactions and 142 genes.

- L-allo-threonine + NADP+ -> L-2-amino-3-oxobutanoate + NADPH + H+ in the system. L-allo-threonine dehydrogenase, encoded by ALIPUT_RS08645 [WP_004329506.1].
- L-glyceraldehyde 3-phosphate + H2O -> L-glyceraldehyde + phosphate in the system. L-glyceraldehyde 3-phosphate phosphatase, encoded by WP_147554534.1.
- (3R)-3,4-dihydroxybutanal + NADPH + H+ -> 1,3,4-butanetriol + NADP+ in the system. D-3,4-dihydroxybutanal reductase (EC 1.1.1.2), encoded by ALIPUT_RS00320 [WP_004327541.1].
- ATP + N6-L-threonylcarbamoyladenine37-tRNAs -> ADP + Cyclic-N6-threonylcarbamoyl-A37-tRNAs + H+ + phosphate in the system. tRNA threonylcarbamoyladenosine dehydratase, encoded by WP_040293342.1.
- CPD3O-0 + NAD+ + H2O -> 2''-O-acetyl-ADP-ribose + nicotinamide + Protein-L-lysine in the system. protein-lysine deacetylase, encoded by ALIPUT_RS01635 [WP_004327866.1].
- glycerol 2-phosphate + H2O -> glycerol + phosphate in the system. glycerol-2-phosphate phosphatase;glycerol-2-phosphatase (EC 3.1.3.19), encoded by WP_147554534.1.
- ITP + H2O -> IMP + diphosphate + H+ in the system. inosine triphosphate pyrophosphatase (EC 3.6.1.66, 3.6.1.9), encoded by rdgB [WP_040293387.1].
- GTP + H2O -> GDP + H+ + phosphate in the system. GTPase;GTP triphosphatase;GTP phosphatase;GTP phosphohydrolase;GTPase, ribosome-stimulated (EC 3.6.5.1, 3.6.5.2, 3.6.5.3, 3.6.5.4, 3.6.5.5, 3.6.5.6, 3.6.1.15), encoded by typA [WP_004327525.1] or WP_004327701.1 or era [WP_004327813.1] or meaB [WP_004327869.1] or lepA [WP_004328068.1] or rsgA [WP_004328290.1] or fusA [WP_004329462.1] or tuf [WP_004330126.1] or hflX [WP_040293151.1].
- dCMP + H2O -> 2'-deoxycytidine + phosphate in the system. dCMP phosphatase;dCMP phosphohydrolase (EC 3.1.3.89), encoded by WP_147554534.1.
- D-alanine + pyridoxal 5'-phosphate <-> pyridoxamine 5'-phosphate + pyruvate in the system. D-alanine transaminase, encoded by glyA [WP_004328002.1].
- ALLO-THR -> acetaldehyde + glycine in the system. allothreonine acetaldehyde-lyase (glycine-forming), encoded by glyA [WP_004328002.1].
- 3-hydroxyhexadecanoyl-CoA + glycine -> CoA + commendamide + H+ in the system. 3-hydroxyhexadecanoyl-CoA:glycine 3-hydroxyhexadecanoyltransferase, encoded by glsB [WP_004329950.1].
- ADP + ATP + H+ -> bis(5'-adenosyl) triphosphate + diphosphate in the system. Ap3A synthetase, encoded by lysS [WP_004329498.1].
- 2 ATP + H+ -> bis(5'-adenosyl) tetraphosphate + diphosphate in the system. Ap4A synthetase, encoded by lysS [WP_004329498.1].
- Peptidoglycan-dimer -> GlcNAc-1-6-anhydro-MurNAc-pentapeptide + NAcMur-Peptide-NAcGlc-Undecaprenols in the system. murein hydrolase, encoded by ALIPUT_RS05450 [WP_004328756.1].
- DNA-3-methyladenines + H2O -> 3-methyladenine + DNA with removed adenine mismatch leaving an AP site in the system. 3 methyl-adenine DNA glycosylase (EC 3.2.2.20), encoded by ALIPUT_RS07090 [WP_004329145.1].
- FMN + H2O -> phosphate + riboflavin in the system. FMN phosphatase (EC 3.1.3.102), encoded by WP_147554534.1.
- D-gluconate 6-phosphate + H2O -> D-gluconate + phosphate in the system. 6-phosphogluconate phosphatase;gluconate 6-phosphate phosphatase;6-phospho D-gluconate phosphatase, encoded by WP_147554534.1.
- acetyl-CoA + Beta-D-Galactosides -> 6-Acetyl-Beta-D-Galactosides + CoA in the system. galactoside O-acetyltransferase (EC 2.3.1.18), encoded by WP_147554502.1.
- dTTP + H2O -> diphosphate + H+ + dTMP in the system. dTTP pyrophosphatase;dTTP pyrophosphohydrolase (EC 3.6.1.9), encoded by ALIPUT_RS07925 [WP_004329345.1].
- alpha-Kdo-(2->4)-alpha-Kdo-(2->6)-lipid IVA + L-1-PHOSPHATIDYL-ETHANOLAMINE -> 1,2-Diacyl-sn-glycerol + 7-O-[2-aminoethoxy(hydroxy)phosphoryl]-alpha-D-Kdo-(2rarr4)-alpha-D-Kdo-(2rarr6)-lipid IVA in the system. Kdo2-lipid VIA phosphoethanolamine 7''-transferase (EC 2.7.8.42), encoded by ALIPUT_RS02135 [WP_004327988.1].
- -Gln- + S-Adenosyl-L-methionine -> S-adenosyl-L-homocysteine + H+ + N(5)-methyl-L-glutamine residue in the system. protein-(glutamine-N5) methyltransferase (EC 2.1.1.297), encoded by prmC [WP_004328886.1].
- S-adenosyl-L-homocysteine + H2O -> ammonium + S-Inosyl-L-homocysteine in the system. S-adenosylhomocysteine deaminase (EC 3.5.4.28), encoded by ALIPUT_RS06480 [WP_004328987.1].
- CPD0-1181 + H2O -> CPD0-1182 + CPD0-1183 in the system. peptidoglycan DD-endopeptidase MepM;murein DD-endopeptidase;peptidoglycan DD-endopeptidase MepH;meso-diaminopimelic acid-D-alanyl endopeptidase, encoded by ALIPUT_RS00125 [WP_004327496.1].
- beta-D-fructofuranose 6-phosphate <-> dihydroxyacetone + D-glyceraldehyde 3-phosphate in the system. fructose-6-phosphate aldolase, encoded by fsa [WP_004329047.1].
- D-glyceraldehyde 3-phosphate + H2O -> D-glyceraldehyde + phosphate in the system. D-glyceraldehyde 3-phosphate phosphatase, encoded by WP_147554534.1.
- 3-sulfino-L-alanine + H2O -> L-alanine + H+ + sulfite in the system. cysteine sulfinate desulfinase, encoded by ALIPUT_RS01255 [WP_004327777.1].
- 2'-deoxyuridine in DNA + H2O -> DNA with removed adenine mismatch leaving an AP site + uracil in the system. uracil-DNA glycosylase (EC 3.2.2.27), encoded by ung [WP_004328841.1].
- NADP+ + L-serine -> 2-aminomalonate semialdehyde + NADPH + H+ in the system. 3-hydroxy acid dehydrogenase, encoded by ALIPUT_RS08645 [WP_004329506.1].
- H2O + XTP -> diphosphate + H+ + XMP in the system. xanthosine triphosphate pyrophosphatase (EC 3.6.1.66), encoded by rdgB [WP_040293387.1].
- ammonium + ATP + XMP -> AMP + GMP + diphosphate + 2 H+ in the system. xanthosine-5'-phosphate:ammonia ligase (AMP-forming), encoded by guaA [WP_004327738.1].
- dITP + H2O -> dIMP + diphosphate + H+ in the system. deoxyinosine triphosphate pyrophosphatase (EC 3.6.1.66), encoded by rdgB [WP_040293387.1].
- diisopropyl fluorophosphate + H2O -> diisopropyl phosphate + fluoride + 2 H+ in the system. Diisopropyl-fluorophosphatase (EC 3.1.8.2), encoded by ALIPUT_RS03460 [WP_004328309.1].
- cysteamine S-phosphate + H2O -> cysteamine + phosphate in the system. cysteamine S-phosphate phosphatase, encoded by WP_147554534.1.
- adenosine 2'-monophosphate + H2O -> adenosine + phosphate in the system. 2'AMP phosphatase, encoded by WP_147554534.1.
- guanosine 2'-monophosphate + H2O -> guanosine + phosphate in the system. 2'GMP phosphatase, encoded by WP_147554534.1.
- cytidine 2'-monophosphate + H2O -> cytidine + phosphate in the system. 2'CMP phosphatase, encoded by WP_147554534.1.
- cytidine + GTP -> CMP + GDP + H+ in the system. cytidine kinase (EC 2.7.1.213), encoded by udk [WP_004327970.1].
- uridine 2'-monophosphate + H2O -> phosphate + uridine in the system. 2'UMP phosphatase, encoded by WP_147554534.1.
- GTP + uridine -> GDP + H+ + UMP in the system. uridine kinase (EC 2.7.1.48), encoded by udk [WP_004327970.1].
- ribose-5-phosphate + H2O -> aldehydo-D-ribose + phosphate in the system. ribose 5-phosphate phosphatase, encoded by WP_147554534.1.
- L-threonine 3-O-phosphate + H2O -> phosphate + L-threonine in the system. L-threonine O-3-phosphate phosphatase, encoded by WP_147554534.1.
- D-tartrate <-> oxaloacetate + H2O in the system. D-tartrate dehydratase (EC 4.2.1.81), encoded by ALIPUT_RS09610 [WP_004329707.1].
- FAD + -Thr- -> AMP + Protein-flavinated-threonines in the system. flavin transferase (EC 2.7.1.180), encoded by ALIPUT_RS03830 [WP_004328400.1]. PMID 23558683.
- 5-dehydro-D-gluconate + NADPH + H+ -> D-gluconate + NADP+ in the system. D-gluconate 5-dehydrogenase;5-dehydro-D-gluconate reductase, encoded by ALIPUT_RS01995 [WP_004327953.1]. PMID 7751271.
- cholest-4-en-3-one + NADPH + H+ -> coprostanone + NADP+ in the system. cholest-4-en-3-one 5alpha-reductase (EC 1.3.1.22), encoded by ALIPUT_RS01600 [WP_004327857.1].
- dAMP + H2O -> 2'-deoxyadenosine + phosphate in the system. dAMP phosphohydrolase;dAMP phosphatase (EC 3.1.3.89), encoded by WP_147554534.1. PMID 15489502.
- dGMP + H2O -> 2'-deoxyguanosine + phosphate in the system. dGMP 5'-phosphate phosphohydrolase;dGMP phosphatase (EC 3.1.3.89), encoded by surE [WP_040293968.1] or WP_147554534.1. PMID 15489502.
- adenosine 3'-monophosphate + H2O -> adenosine + phosphate in the system. adenosine 3' nucleotidase;adenosine 3'-phosphate phosphohydrolase;3'AMP phosphatase (EC 3.1.3.6), encoded by surE [WP_040293968.1] or WP_147554534.1. PMID 15489502.
- uridine 3'-monophosphate + H2O -> phosphate + uridine in the system. uridine 3' nucleotidase;3'UMP phosphatase (EC 3.1.3.6), encoded by WP_147554534.1. PMID 2158995.
- cytidine-3'-monophosphate + H2O -> cytidine + phosphate in the system. cytidine 3' nucleotidase;3'CMP phosphatase;cytidine 3'-phosphate phosphohydrolase (EC 3.1.3.6), encoded by surE [WP_040293968.1] or WP_147554534.1. PMID 15489502.
- AMP + GTP -> ADP + GDP in the system. AMP kinase (GTP) (EC 2.7.4.4), encoded by ALIPUT_RS03955 [WP_004328431.1]. PMID 8650159.
- 2 ATP + 2 cob(II)inamide + Reduced-Flavoproteins -> 2 adenosylcobinamide + Oxidized-Flavoproteins + 2 triphosphate + 2 H+ in the system. cobinamide adenosyltransferase (EC 2.5.1.17), encoded by cobO [WP_004329126.1].
- triphosphate + H2O -> diphosphate + phosphate in the system. inorganic triphosphatase;triphosphate phosphatase (EC 3.6.1.25), encoded by WP_147554534.1.
- ATP + H2O -> ADP + H+ + phosphate in the system. ATPase;ATP phosphatase;ATP triphosphatase (EC 3.6.1.15, 3.6.1.3), encoded by ychF [WP_004327712.1].
- Orthophosphoric-Monoesters + H2O -> Alcohols + phosphate in the system. alkaline phosphatase (EC 3.1.3.1), encoded by WP_147554534.1.
- DNA (CONTAINING 6-O-METHYLGUANINE) + PROT-CYS -> DNA-Guanines + Protein-S-methyl-L-cysteine in the system. O6-alkylguanine-DNA-alkyltransferase;O-6-methylguanine-DNA methyltransferase (EC 2.1.1.63), encoded by ALIPUT_RS04120 [WP_004328465.1].
- Ribonucleoside-Monophosphates + H2O -> phosphate + Ribonucleosides in the system. UMP phosphatase;5'-nucleotidase;ribonucleoside monophosphate phosphohydrolase;nucleoside 5'-monophosphate phosphatase;5'-ribonucleotidase;pyrimidine nucleotidase (EC 3.1.3.5), encoded by surE [WP_040293968.1].
- L-serine -> ammonium + pyruvate in the system. L-serine dehydratase;L-serine ammonia-lyase;serine deaminase;L-serine deaminase (EC 4.3.1.17), encoded by ALIPUT_RS09835 [WP_004329760.1].
- DNA containing an apurinic/apyrimidinic site -> 3-terminal-unsaturated-sugars + 5-Phospho-terminated-DNAs + H+ in the system. DNA-AP site lyase (EC 4.2.99.18), encoded by nth [WP_004329335.1].
- 3-Hydroxy-Terminated-DNAs + 5-Phospho-terminated-DNAs + NAD+ -> AMP + DNA-N + beta-nicotinamide D-ribonucleotide + H+ in the system. DNA ligase (EC 6.5.1.6, 6.5.1.2), encoded by ligA [WP_022460937.1] or WP_147554537.1.
- 4-nitrophenyl phosphate + H2O -> 4-nitrophenol + H+ + phosphate in the system. nitrophenyl phosphatase;4-nitrophenyl phosphate phosphatase (EC 3.1.3.41), encoded by WP_147554534.1.
- Gcv-H + Lipoyl-ACP -> Acyl carrier protein + PROTEIN-LIPOYLLYSINE + H+ in the system. lipoyl-protein ligase, encoded by lipB [WP_004328177.1].
- Acyl carrier protein + ATP + palmitate -> AMP + diphosphate + Palmitoyl-ACP in the system. palmitatemdash[acyl-carrier-protein] ligase (EC 6.2.1.20), encoded by ALIPUT_RS02465 [WP_004328069.1]. PMID 794875.
- Acyl carrier protein + ATP + laurate -> AMP + Dodecanoyl-ACP + diphosphate in the system. lauratemdash[acyl-carrier-protein] ligase (EC 6.2.1.47), encoded by ALIPUT_RS02465 [WP_004328069.1]. PMID 794875.
- Acyl carrier protein + ATP + myristate -> AMP + Myristoyl-ACP + diphosphate in the system. myristatemdash[acyl-carrier-protein] ligase (EC 6.2.1.20), encoded by ALIPUT_RS02465 [WP_004328069.1]. PMID 794875.
- Red-Thioredoxin + Ribonucleoside-Diphosphates -> 2'-deoxyribonucleoside diphosphate + Ox-Thioredoxin + H2O in the system. ribonucleoside-diphosphate reductase;ribonucleoside diphosphate reductase;ribonucleotide-diphosphate reductase (EC 1.17.4.1), encoded by ALIPUT_RS03780 [WP_004328386.1].
- (2S)-2-amino-4-[(S)-methylsulfinyl]butanoic acid residue + Red-Thioredoxin -> Ox-Thioredoxin + Protein-L-methionine + H2O in the system. protein-methionine-S-oxide reductase (EC 1.8.4.11), encoded by ALIPUT_RS01990 [WP_040293347.1].
- adenosine 3',5'-bisphosphate + H2O -> AMP + phosphate in the system. 3'(2'),5'-bisphosphate nucleotidase (EC 3.1.3.7), encoded by cysQ [WP_004328911.1].
- Protein-With-N-Terminal-Met + H2O -> L-methionine + N-Terminal amino acid in the system. methionine aminopeptidase (EC 3.4.11.18), encoded by map [WP_004329488.1].
- (2S)-2-(formylamino)-4-(methylthio)butanoyl + H2O -> formate + (2S)-2-ammonio-4-(methylsulfanyl)butanoyl in the system. peptide deformylase (EC 3.5.1.88), encoded by def [WP_004329559.1].
- Peptidyl-Dipeptidase-Dcp-Substrates + H2O -> DIPEPTIDES + C-terminal proteinogenic amino-acid residue in the system. peptidyl-dipeptidase (EC 3.4.15.5), encoded by ALIPUT_RS10495 [WP_004329927.1].
- DIPEPTIDES + H2O -> 2 Amino-Acids-20 in the system. nonspecific dipeptidase (EC 3.4.13.18), encoded by ALIPUT_RS00940 [WP_004327708.1] or ALIPUT_RS07110 [WP_004329152.1].
- Dipeptides-With-Asp-At-N-Terminal + H2O -> Amino-Acids-20 + L-aspartate in the system. dipeptidase (EC 3.4.13.21), encoded by pepE [WP_004329550.1].
- fumarate + L-aspartate -> 2-iminosuccinate + H+ + succinate in the system. L-aspartate oxidase, encoded by nadB [WP_004329930.1].
- carnosine + H2O -> beta-alanine + L-histidine in the system. Beta-Ala-His dipeptidase (EC 3.4.13.20), encoded by ALIPUT_RS02205 [WP_004328007.1].
- L-amino acid tripeptide zwitterion + H2O -> Amino-Acids-20 + DIPEPTIDES in the system. tripeptide aminopeptidase (EC 3.4.11.4), encoded by pepT [WP_004330263.1].
- Alkyl-Hydro-Peroxides + Red-Thioredoxin -> Alcohols + Ox-Thioredoxin + H2O in the system. peroxiredoxin;lipid hydroperoxide peroxidase;thiol peroxidase (EC 1.11.1.15), encoded by tpx [WP_004330163.1]. PMID 12033427.
- N-Acylphosphatidylethanolamines + H2O -> 1-acyl-2-hexadecenoyl-sn-glycero-3-phosphate + N-Acylethanolamines + H+ in the system. N-acetylphosphatidylethanolamine-hydrolysing phospholipase (EC 3.1.4.54), encoded by WP_050751463.1.
- L-methionine-(S)-S-oxide + Red-Thioredoxin -> L-methionine + Ox-Thioredoxin + H2O in the system. methionine-S-sulfoxide reductase;methionine sulfoxide reductase (EC 1.8.4.13), encoded by ALIPUT_RS01990 [WP_040293347.1].
- cortisol + NADP+ <-> cortisone + NADPH + H+ in the system. cortisol dehydrogenase, encoded by ALIPUT_RS06510 [WP_004328997.1]. PMID 17074428.
- cortisone + NADPH + H+ -> 4,5alpha-dihydrocortisone + NADP+ in the system. cortisone 5alpha-reductase (EC 1.3.1.22), encoded by ALIPUT_RS01600 [WP_004327857.1].
- 2-deoxy-D-glucose 6-phosphate + H2O -> 2-Deoxy-D-glucose + phosphate in the system. 2-deoxyglucose-6-phosphate phosphatase;2-deoxy-D-glucose 6-phosphate phosphatase (EC 3.1.3.68), encoded by WP_147554534.1.
- ATP + D-lysine + UDP-N-acetyl-alpha-D-muramoyl-L-alanyl-D-glutamate -> ADP + UDP-N-acetyl-alpha-D-muramoyl-L-alanyl-gamma-D-glutamyl-Nepsilon-D-lysine + H+ + phosphate in the system. UDP-N-acetylmuramoyl-L-alanyl-D-glutamate--D-lysine ligase (EC 6.3.2.37), encoded by ALIPUT_RS10555 [WP_004329941.1].
- 3-Phosphomonucleotides + H2O -> phosphate + Ribonucleosides in the system. 3'-nucleotidase;nucleoside 3'-monophosphate phosphatase (EC 3.1.3.6), encoded by surE [WP_040293968.1].
- 23S-rRNA-uridine746 -> 23S-rRNA-pseudouridine746 in the system. 23S rRNA pseudouridine746 synthase (EC 5.4.99.29), encoded by ALIPUT_RS10750 [WP_004329989.1].
- Uridine32-in-tRNA -> a pseudouridine32 in tRNA in the system. tRNA pseudouridine32 synthase (EC 5.4.99.28), encoded by ALIPUT_RS10750 [WP_004329989.1].
- O-phosphoethanolamine + H2O -> ethanolamine + phosphate in the system. ethanolamine phosphate phosphatase;phosphoryl-ethanolamine phosphatase (EC 3.1.3.75), encoded by WP_147554534.1.
- a tRNA uridine55 -> a pseudouridine55 in tRNA in the system. tRNA pseudouridine55 synthase (EC 5.4.99.25), encoded by WP_004329386.1.
- 23S-rRNA-uridine1911-1915-1917 -> 23S-rRNA-pseudouridine1911-1915-1917 in the system. 23S rRNA pseudouridine1911/1915/1917 synthase (EC 5.4.99.23), encoded by ALIPUT_RS03105 [WP_004328219.1].
- 23S-rRNA-uridine2604 -> 23S-rRNA-pseudouridine2604 in the system. 23S rRNA pseudouridine2604 synthase (EC 5.4.99.21), encoded by ALIPUT_RS06945 [WP_004329110.1].
- ATP + Protein-Tyrosines -> ADP + H+ + L-tyrosine-phosphate residue in the system. tyrosine kinase;tyrosine-protein kinase;protein-tyrosine kinase (EC 2.7.10.2, 2.7.12.1, 2.7.10.1), encoded by ALIPUT_RS06865 [WP_004329091.1].
- Peptide-with-penultimate-Glycine + H2O -> alpha-Amino acid + C-terminal L-amino acid-glycine residue in the system. carboxypeptidase (EC 3.4.17.4), encoded by ALIPUT_RS07905 [WP_004329341.1].
- CPD-19186 + PROT-CYS -> Protein-S-methyl-L-cysteine + a thymine in DNA in the system. O4-methylthymine-DNA methyltransferase;O-4-methylthymine-DNA methyltransferase (EC 2.1.1.63), encoded by ALIPUT_RS04120 [WP_004328465.1].
- N-Substituted-Aminoacyl-tRNA + H2O -> N-Substituted-Amino-Acids + H+ + an uncharged tRNA in the system. peptidyl-tRNA hydrolase (EC 3.1.1.29), encoded by pth [WP_004328194.1].
- Guanine37-in-tRNA + S-Adenosyl-L-methionine -> S-adenosyl-L-homocysteine + H+ + an N1-methylguanine37 in tRNA in the system. tRNA (guanine37-N1)-methyltransferase;tRNA m1G37 methyltransferase (EC 2.1.1.228), encoded by trmD [WP_004329351.1].
- a tRNA uridine38-40 -> a pseudouridine38-40 in tRNA in the system. tRNA pseudouridine38-40 synthase (EC 5.4.99.12), encoded by truA [WP_050751492.1].
- NADPH + H+ + a tRNA containing uridine -> NADP+ + a tRNA containing 5,6-dihydrouridine in the system. tRNA-dihydrouridine synthase;tRNA-dihydrouridine16 synthase, encoded by dusB [WP_004329164.1]. PMID 11983710.
- D-aminoacyl-tRNAs + H2O -> D-Amino-Acids + H+ + an uncharged tRNA in the system. D-aminoacyl-tRNA deacylase (EC 3.1.1.96), encoded by dtd [WP_004329360.1].
- ATP + H2O -> ADP + H+ + phosphate in the system. Na+ ABC efflux transporter (EC 7.2.2.4), encoded by ALIPUT_RS02830 [WP_004328151.1].
- ->. n-hexane efflux pump, encoded by ALIPUT_RS03615 [WP_004328349.1] or ALIPUT_RS07320 [WP_004329205.1] or ALIPUT_RS07525 [WP_004329252.1] or ALIPUT_RS07315 [WP_022459829.1].
- FORMYL-THF-GLU-N + L-methionyl-tRNA(fMet) -> N-formyl-L-methionyl-tRNA(fMet) + H+ + H4PteGlun in the system. 10-formyltetrahydrofolate:L-methionyl-tRNAfMet N-formyltransferase (EC 2.1.2.9), encoded by fmt [WP_004329228.1].
- <->. transport of succinate;succinate:H+ symporter;succinate transporter, encoded by ALIPUT_RS06435 [WP_004328975.1].
- S-Adenosyl-L-methionine + Val-tRNA1-Adenine37 -> S-adenosyl-L-homocysteine + H+ + Val-tRNA1-N6-MeAdenine37 in the system. tRNA m6A37 methyltransferase (EC 2.1.1.223), encoded by ALIPUT_RS06805 [WP_004329077.1].
- H+ + H2O + [tRNAArg2]-adenosine34 -> ammonium + Hypoxanthine-37-In-tRNA-Alanines in the system. tRNA adenosine34 deaminase, encoded by ALIPUT_RS10370 [WP_004329894.1].
- ATP + H2O -> ADP + H+ + phosphate in the system. Zn2+ ABC transporter, encoded by ALIPUT_RS07120 [WP_004329157.1].
- 16S-rRNA-cytosine1407 + S-Adenosyl-L-methionine -> 16S-rRNA-5-O-methylcytosine1407 + S-adenosyl-L-homocysteine + H+ in the system. 16S rRNA m5C1407 methyltransferase (EC 2.1.1.178), encoded by ALIPUT_RS06165 [WP_040293543.1].
- 16S rRNA cytosine + S-Adenosyl-L-methionine -> 16S-rRNA-2-O-methylcytidine1402 + S-adenosyl-L-homocysteine + H+ in the system. 16S rRNA 2'-O-ribose C1402 methyltransferase (EC 2.1.1.198), encoded by rsmI [WP_004327721.1].
- 2 Reduced-2Fe-2S-Ferredoxins + 2 S-Adenosyl-L-methionine + 16S -rRNA adenine -> S-adenosyl-L-homocysteine + 5'-deoxyadenosine + L-methionine + 2 Oxidized-2Fe-2S-Ferredoxins + 2-O-methyladenosine1067 in 23S rRNA in the system. tRNA m2A37 methyltransferase, encoded by rlmN [WP_004328249.1].
- 16S-rRNA-adenine1518-adenine1519 + 4 S-Adenosyl-L-methionine -> 16S-rRNA-N6-dimethyladenine1518-1519 + 4 S-adenosyl-L-homocysteine + 4 H+ in the system. 16S rRNA m62A1518,m62A1519 dimethyltransferase (EC 2.1.1.182), encoded by rsmA [WP_040293538.1].
- ->. deoxycholate efflux pump, encoded by ALIPUT_RS07315 [WP_022459829.1] or ALIPUT_RS07530 [WP_022459869.1].
- ATP + H2O -> ADP + H+ + phosphate in the system. cobinamide ABC transporter, encoded by ALIPUT_RS06640 [WP_004329029.1].
- ->. Cd2+ transporter, encoded by zupT [WP_004329825.1].
- 16S rRNA cytosine + S-Adenosyl-L-methionine -> 16S-rRNA-N4-methylcytidine1402 + S-adenosyl-L-homocysteine + H+ in the system. 16S rRNA m4C1402 methyltransferase (EC 2.1.1.199), encoded by rsmH [WP_040293826.1].
- 23S-rRNA-adenine-2503 + 2 Reduced-2Fe-2S-Ferredoxins + 2 S-Adenosyl-L-methionine -> 23S-rRNA-2-methyladenine2503 + S-adenosyl-L-homocysteine + 5'-deoxyadenosine + L-methionine + 2 Oxidized-2Fe-2S-Ferredoxins in the system. 23S rRNA m2A2503 methyltransferase (EC 2.1.1.192), encoded by rlmN [WP_004328249.1].
- 23S-rRNA-uracil-1939 + S-Adenosyl-L-methionine -> 23S-rRNA 5-methyluridine + S-adenosyl-L-homocysteine + H+ in the system. 23S rRNA m5U1939 methyltransferase (EC 2.1.1.190), encoded by rlmD [WP_004329356.1].
- 16S-rRNA-guanine-527 + S-Adenosyl-L-methionine -> 16S-rRNA-N7-methylguanine527 + S-adenosyl-L-homocysteine in the system. 16S rRNA m7G527 methyltransferase (EC 2.1.1.170), encoded by WP_004328180.1.
- <->. Cd2+:H+ antiporter, encoded by ALIPUT_RS09250 [WP_004329642.1].
- ->. export of Ag+, encoded by ALIPUT_RS03625 [WP_004328351.1] or ALIPUT_RS07325 [WP_004329206.1] or ALIPUT_RS07520 [WP_004329251.1].
- ->. deoxycholate efflux pump, encoded by ALIPUT_RS03755 [WP_004328380.1].
- 23S-rRNA-guanine-2551 + S-Adenosyl-L-methionine -> 2-O-methylguanosine2251 in 23S rRNA + S-adenosyl-L-homocysteine + H+ in the system. 23S rRNA 2'-O-ribose G2251 methyltransferase (EC 2.1.1.185), encoded by rlmB [WP_004327551.1].
- 3-Oxo-Delta-4-Steroids + NADPH + H+ -> 3-Oxo-5-Alpha-Steroids + NADP+ in the system. a 3-oxo-Delta4-steroid 5alpha-reductase (EC 1.3.1.22), encoded by ALIPUT_RS01600 [WP_004327857.1].
- 23S-rRNA-cytosine-1962 + S-Adenosyl-L-methionine -> 23S-rRNA-5-methylcytosine1962 + S-adenosyl-L-homocysteine + H+ in the system. 23S rRNA m5C1962 methyltransferase (EC 2.1.1.191), encoded by WP_004328949.1.
- <->. Li+:H+ antiporter, encoded by WP_050751550.1.
- (S)-dihydroorotate + UQ -> orotate + UQH2 in the system. dihydroorotate dehydrogenase (EC 1.3.5.2), encoded by ALIPUT_RS11110 [WP_004330080.1].
- ATP + H2O -> ADP + H+ + phosphate in the system. N-acetyl-DL-methionine transport, encoded by ALIPUT_RS11405 [WP_004330145.1].
- ->. Fe2+ transporter, encoded by feoB [WP_004327985.1] or zupT [WP_004329825.1].
- <->. norfloxacin:Na+ antiport, encoded by ALIPUT_RS10335 [WP_004329880.1].
- <->. Zn2+:H+ antiporter, encoded by ALIPUT_RS09250 [WP_004329642.1].
- 2 ATP + 2 cob(II)alamin + Reduced-Flavoproteins -> 2 adenosylcobalamin + Oxidized-Flavoproteins + 2 triphosphate + 2 H+ in the system. cobalamin adenosyltransferase (EC 2.5.1.17), encoded by ALIPUT_RS01505 [WP_004327837.1].
- ->. ethidium efflux pump, encoded by ALIPUT_RS03615 [WP_004328349.1] or ALIPUT_RS07320 [WP_004329205.1] or ALIPUT_RS07525 [WP_004329252.1] or ALIPUT_RS07530 [WP_022459869.1].
- <->. transport of L-aspartate;L-aspartate:H+ symporter;aspartate transport, encoded by ALIPUT_RS06435 [WP_004328975.1].
- <->. dipeptide transport;transport of a dipeptide, encoded by WP_081443373.1.
- ->. decanoate efflux pump, encoded by ALIPUT_RS03615 [WP_004328349.1] or ALIPUT_RS07320 [WP_004329205.1] or ALIPUT_RS07525 [WP_004329252.1].
- ->. Zn2+ transporter, encoded by zupT [WP_004329825.1].
- ->. Mg2+ transporter, encoded by corA [WP_004328206.1].
- (S)-dihydroorotate + Menaquinones -> MQH2 + orotate in the system. dihydroorotate dehydrogenase (MQ) (EC 1.3.5.2), encoded by ALIPUT_RS11110 [WP_004330080.1].
- ATP + H2O -> ADP + H+ + phosphate in the system. ferric coprogen ABC transporter, encoded by ALIPUT_RS06635 [WP_004329028.1] or WP_008650623.1.
- <->. Fe2+:H+ antiporter, encoded by ALIPUT_RS09250 [WP_004329642.1].
- ATP + H2O -> ADP + H+ + phosphate in the system. vitamin B12 ABC transporter, encoded by ALIPUT_RS06640 [WP_004329029.1].
- ->. export of Cu+, encoded by ALIPUT_RS03625 [WP_004328351.1] or ALIPUT_RS07325 [WP_004329206.1] or ALIPUT_RS07520 [WP_004329251.1].
- ATP + H2O -> ADP + H+ + phosphate in the system. Cu+ exporting P-type ATPase, encoded by ALIPUT_RS02345 [WP_004328038.1].
- ATP + H2O -> ADP + H+ + phosphate in the system. methionine transport, encoded by ALIPUT_RS11405 [WP_004330145.1].
- <->. Na+:H+ antiporter;Na+ : H+ antiporter, encoded by WP_050751550.1.
- <->. fumarate transporter;transport of fumarate, encoded by ALIPUT_RS06435 [WP_004328975.1].
- ATP + H2O -> ADP + H+ + phosphate in the system. L-methionine S-oxide transport, encoded by ALIPUT_RS11405 [WP_004330145.1].
- <->. L-arabinose exporter, encoded by ALIPUT_RS08620 [WP_004329501.1] or araJ [WP_040293240.1].
- ->. nalidixate efflux pump, encoded by ALIPUT_RS03755 [WP_004328380.1].
- <->. tetraphenylphosphonium:Na+ antiport, encoded by ALIPUT_RS10335 [WP_004329880.1].
- ATP + H2O -> ADP + H+ + phosphate in the system. Zn2+-exporting ATPase, encoded by WP_050751526.1.
- ->. gentamicin efflux pump, encoded by ALIPUT_RS03615 [WP_004328349.1] or ALIPUT_RS03620 [WP_004328350.1].
- <->. xanthosine:H+ symporter XapB, encoded by ALIPUT_RS10520 [WP_004329933.1].
- ->. Cu2+ transporter, encoded by zupT [WP_004329825.1].
- 4-phospho-D-threonate + NAD+ -> CO2 + glycerone phosphate + NADH in the system. 4-phospho-D-tetronate 3-dehydrogenase (EC 1.1.1.408), encoded by pdxA [WP_004329425.1].
- glycerone phosphate + H2O -> dihydroxyacetone + phosphate in the system. glycerone phosphate phosphatase, encoded by WP_147554534.1.
- glycerone phosphate -> methylglyoxal + phosphate in the system. methylglyoxal synthase (EC 4.2.3.3), encoded by ALIPUT_RS07150 [WP_022460910.1].
- ->. enterobactin efflux pump, encoded by ALIPUT_RS03615 [WP_004328349.1] or ALIPUT_RS07320 [WP_004329205.1] or ALIPUT_RS07525 [WP_004329252.1].
- <->. K+ transporter Kup;K+ transporter TrkH;K+ transporter TrkG, encoded by WP_040293682.1.
- ->. Co2+ transporter, encoded by corA [WP_004328206.1] or zupT [WP_004329825.1].
- <->. transport of a tripeptide, encoded by WP_081443373.1.
- ->. acriflavine efflux pump;acriflavin efflux pump, encoded by ALIPUT_RS03615 [WP_004328349.1] or ALIPUT_RS07320 [WP_004329205.1] or ALIPUT_RS07525 [WP_004329252.1] or ALIPUT_RS07315 [WP_022459829.1].
- ATP + H2O -> ADP + H+ + phosphate in the system. ferrichrome ABC transporter, encoded by ALIPUT_RS06635 [WP_004329028.1] or WP_008650623.1.
- ATP + H2O -> ADP + H+ + phosphate in the system. calmodulin-stimulated calcium-ATPase;plastid envelope ATPase;calcium-transporting ATPase;plasma membrane calcium-transporting ATPase;plasma membrane Ca2+-ATPase, encoded by ALIPUT_RS11185 [WP_004330100.1].
- ->. Mn2+ transporter, encoded by zupT [WP_004329825.1].
- <->. fosmidomycin efflux pump, encoded by ALIPUT_RS07685 [WP_050751498.1].
- ->. CCCP efflux pump, encoded by ALIPUT_RS03755 [WP_004328380.1].
- <->. deoxycholate:Na+ antiport, encoded by ALIPUT_RS10335 [WP_004329880.1].
- ATP + H2O <-> ADP + H+ + phosphate in the system. V-type Na+-translocating ATPase (EC 7.2.2.1), encoded by ALIPUT_RS05715 [WP_004328816.1] or WP_040293509.1.
- ATP + H2O -> ADP + H+ + phosphate in the system. methionine transport, encoded by ALIPUT_RS11405 [WP_004330145.1].
- ATP + H2O -> ADP + H+ + phosphate in the system. transport of L-glutamine (EC 7.4.2.1), encoded by ALIPUT_RS02090 [WP_004327974.1].
- ->. Ni2+ transporter, encoded by corA [WP_004328206.1].
- ->. chenodeoxycholate efflux pump, encoded by ALIPUT_RS03615 [WP_004328349.1] or ALIPUT_RS07320 [WP_004329205.1] or ALIPUT_RS07525 [WP_004329252.1].
- D-Glucosamine phosphate + H2O -> GLUM + phosphate in the system. glucosamine 6-phosphate phosphatase, encoded by WP_147554534.1.
- alpha-D-mannose 1-phosphate + H2O -> MANNOSE + phosphate in the system. mannose 1-phosphate phosphatase, encoded by WP_147554534.1.
- D-mannose-6-P + H2O -> MANNOSE + phosphate in the system. mannose 6-phosphate phosphatase, encoded by WP_147554534.1.
- ATP + H2O -> ADP + H+ + phosphate in the system. transport of lipopolysaccharide, encoded by lptB [WP_004328890.1].
- NADH + H+ + UQ -> NAD+ + UQH2 in the system. Na(+)-translocating NADH-quinone reductase (EC 7.2.1.1), encoded by ALIPUT_RS01810 [WP_004327909.1] or ALIPUT_RS01815 [WP_004327910.1] or nqrC [WP_004327911.1] or ALIPUT_RS01825 [WP_004327912.1] or nqrE [WP_004327913.1] or nqrF [WP_004327914.1] or ALIPUT_RS06205 [WP_004328925.1] or rsxA [WP_004328928.1] or ALIPUT_RS06215 [WP_040293544.1].
- a mature peptidoglycan (meso-diaminopimelate containing) -> a mature peptidoglycan strand with GlcNAc terminus + a mature peptidoglycan strand with 1,6-anhydro-MurNAc terminus in the system. peptidoglycan lytic endotransglycosylase (EC 4.2.2.n2), encoded by ALIPUT_RS05450 [WP_004328756.1].
- 1-O-phosphonato-D-glucopyranose + H2O -> D-Glucose + phosphate in the system. glucose 1-phosphate phosphatase, encoded by WP_147554534.1.
- phosphate + Purine-Ribonucleosides <-> Purine-Bases + alpha-D-ribose-1-phosphate in the system. purine nucleoside phosphorylase;purine-nucleoside:phosphate ribosyltransferase (EC 2.4.2.1), encoded by ALIPUT_RS00135 [WP_004327499.1].
- 2-phospho-D-glycerate + H2O -> (R)-glycerate + phosphate in the system. phosphoglycerate phosphatase (EC 3.1.3.20), encoded by WP_147554534.1.
- phosphoenolpyruvate + H2O -> pyruvate + phosphate in the system. phosphoenolpyruvate phosphatase (EC 3.1.3.60), encoded by WP_147554534.1.
- Nomega-phosphocreatine + H2O -> creatine + phosphate in the system. creatine phosphate phosphoamidase (EC 3.9.1.1), encoded by WP_147554534.1.
- A(H2) + L-selenocysteine -> an oxidized electron carrier + L-alanine + 2 H+ + selenide in the system. selenocysteine lyase (EC 4.4.1.16), encoded by ALIPUT_RS01255 [WP_004327777.1].
- dimethylallyl phosphate + FMNH2 -> prenylated FMNH2 + phosphate in the system. flavin prenyltransferase;FMN prenyltransferase (EC 2.5.1.129), encoded by ALIPUT_RS04135 [WP_004328468.1].
- Nucleoside-Triphosphates + H2O -> Nucleoside-Monophosphates + diphosphate + H+ in the system. nucleoside triphosphate pyrophosphohydrolase (EC 3.6.1.9), encoded by mazG [WP_004328061.1].
- acetyl-CoA + Maltose -> CoA + 6-O-acetyl-alpha-D-glucopyranosyl-(1rarr4)-D-glucose in the system. maltose O-acetyltransferase (EC 2.3.1.79), encoded by ALIPUT_RS11640 [WP_004330205.1].
- alpha-D-Kdo-(2rarr4)-alpha-D-Kdo-(2rarr6)-lipid A + L-1-PHOSPHATIDYL-ETHANOLAMINE -> 7-O-[2-aminoethoxy(hydroxy)phosphoryl]-alpha-D-Kdo-(2rarr4)-alpha-D-Kdo-(2rarr6)-lipid A + 1,2-Diacyl-sn-glycerol in the system. Kdo2-lipid A phosphoethanolamine 7''-transferase (EC 2.7.8.42), encoded by ALIPUT_RS02135 [WP_004327988.1].
- A(H2) + Asp(-) + 2 S-Adenosyl-L-methionine + S-sulfanyl-[sulfur acceptor] -> S-adenosyl-L-homocysteine + an oxidized electron carrier + 5'-deoxyadenosine + L-methionine + 2 H+ + 3-(methylsulfanyl)-L-aspartate residue + Unsulfurated-Sulfur-Acceptors in the system. protein methylthiotransferase (EC 2.8.4.4), encoded by rimO [WP_004330086.1].
- L-cysteine + Unsulfurated-Sulfur-Acceptors -> L-alanine + S-sulfanyl-[sulfur acceptor] in the system. cysteine desulfurtrase;cysteine desulfurase;L-cysteine desulfurase (EC 2.8.1.7), encoded by ALIPUT_RS01255 [WP_004327777.1].
- 2-methylthio-N-dimethylallyladenosine37 in tRNA + A(H2) + 2 S-Adenosyl-L-methionine + S-sulfanyl-[sulfur acceptor] -> S-adenosyl-L-homocysteine + an oxidized electron carrier + 5'-deoxyadenosine + 2-methylsulfanyl-N6-dimethylallyladenosine37 in tRNA + L-methionine + 2 H+ + Unsulfurated-Sulfur-Acceptors in the system. isopentenyl-adenosine tRNA methylthiolase (EC 2.8.4.3), encoded by miaB [WP_004327606.1] or mtaB [WP_004329235.1].